Biosynthesis of ansamycins in Rhodopseudomonas palustris (strain BisA53)
Subsystem of Path2Models BMID000000140246, a genome-scale metabolic model of Rhodopseudomonas palustris (strain BisA53). It holds 1 reaction and 5 genes.
The model assigns no subsystems; reactions are grouped by the KEGG pathway of their KEGG reaction, so a group may be only a fragment of its pathway. Arrows are two-way because the pipeline did not curate directions.

1. sedoheptulose-7-phosphate:D-glyceraldehyde-3-phosphate glycolaldehydetransferase (MNXR60191_i), EC 2.2.1.-, 2.2.1.1
   sedoheptulose 7-phosphate(2-) + 1-deoxy-1-imino-D-erythrose 4-phosphate <=> 3-amino-3-deoxy-D-fructose 6-phosphate + D-ribose 5-phosphate  (intracellular)
   Genes: RPE_1517 or RPE_1518 or RPE_2684 or RPE_4238 or RPE_4729

Genes: RPE_1517, RPE_1518, RPE_2684, RPE_4238, RPE_4729